Galactoglycerolipid metabolism in Synechococcus elongatus PCC 7942 = FACHB-805
Subsystem of iJB785 (SophiaSantos/DesignOptimizationMicrobialCommunities), a genome-scale metabolic model of Synechococcus elongatus PCC 7942 = FACHB-805. It holds 14 reactions and 4 genes.
The model file names no subsystems; reactions are grouped by the subsystem or pathway that their identifiers have in BiGG, VMH, KEGG or MetaCyc, so a group may be only a fragment of its pathway.

- UDP-glucose + 1,2-Diacyl-sn-glycerol(18:1(9Z)/16:0) => H+ + 1,2-Diacyl-3-O-(beta-D-glucopyranosyl)-sn-glycerol(18:1(9Z)/16:0) + UDP in the cytosol. Monoglucosyldiacylglycerol synthase(18:1(9Z)/16:0), encoded by Synpcc7942_1083.
- 1,2-Diacyl-3-O-(beta-D-glucopyranosyl)-sn-glycerol(18:1(9Z)/16:0) => 1,2-Diacyl-3-O-galactosyl-sn-glycerol(18:1(9Z)/16:0) in the cytosol. Monoglucosyldiacylglycerol epimerase(18:1(9Z)/16:0), encoded by Synpcc7942_0861.
- UDP-D-galactose + 1,2-Diacyl-3-O-galactosyl-sn-glycerol(18:1(9Z)/16:0) => Digalactosyl-diacylglycerol(18:1(9Z)/16:0) + H+ + UDP in the cytosol. UDP-galactose-dependent DGDG synthase(18:1(9Z)/16:0), encoded by Synpcc7942_0986.
- H+ + NADPH + Oxygen + (9Z)-Hexadecanoyl-[acp] <=> NADP+ + Hexadecenoyl-[acyl-carrier protein] + 2 H2O in the cytosol. Palmitoyl ACP delta-9 desaturase, encoded by Synpcc7942_2561.
- Octadecanoyl-[acyl-carrier protein] + H+ + NADPH + Oxygen <=> NADP+ + Oleoyl-[acyl-carrier protein] + 2 H2O in the cytosol. Stearoyl ACP delta-9 desaturase, encoded by Synpcc7942_2561.
- UDP-glucose + 1,2-Diacyl-sn-glycerol(18:1(9Z)/16:1(9Z)) => H+ + UDP + 1,2-Diacyl-3-O-(beta-D-glucopyranosyl)-sn-glycerol(18:1(9Z)/16:1(9Z)) in the cytosol. Monoglucosyldiacylglycerol synthase(18:1(9Z)/16:1(9Z)), encoded by Synpcc7942_1083.
- 1,2-Diacyl-3-O-(beta-D-glucopyranosyl)-sn-glycerol(18:1(9Z)/16:1(9Z)) => 1,2-Diacyl-3-O-galactosyl-sn-glycerol(18:1(9Z)/16:1(9Z)) in the cytosol. Monoglucosyldiacylglycerol epimerase(18:1(9Z)/16:1(9Z)), encoded by Synpcc7942_0861.
- UDP-D-galactose + 1,2-Diacyl-3-O-galactosyl-sn-glycerol(18:1(9Z)/16:1(9Z)) => H+ + Digalactosyl-diacylglycerol(18:1(9Z)/16:1(9Z)) + UDP in the cytosol. UDP-galactose-dependent DGDG synthase(18:1(9Z)/16:1(9Z)), encoded by Synpcc7942_0986.
- 1,2-Diacyl-sn-glycerol(16:1(9Z)/16:0) + UDP-glucose => 1,2-Diacyl-3-O-(beta-D-glucopyranosyl)-sn-glycerol(16:1(9Z)/16:0) + H+ + UDP in the cytosol. Monoglucosyldiacylglycerol synthase(16:1(9Z)/16:0), encoded by Synpcc7942_1083.
- 1,2-Diacyl-3-O-(beta-D-glucopyranosyl)-sn-glycerol(16:1(9Z)/16:0) => 1,2-Diacyl-3-O-galactosyl-sn-glycerol(16:1(9Z)/16:0) in the cytosol. Monoglucosyldiacylglycerol epimerase(16:1(9Z)/16:0), encoded by Synpcc7942_0861.
- 1,2-Diacyl-3-O-galactosyl-sn-glycerol(16:1(9Z)/16:0) + UDP-D-galactose => Digalactosyl-diacylglycerol(16:1(9Z)/16:0) + H+ + UDP in the cytosol. UDP-galactose-dependent DGDG synthase(16:1(9Z)/16:0), encoded by Synpcc7942_0986.
- 1,2-Diacyl-sn-glycerol(16:1(9Z)/16:1(9Z)) + UDP-glucose => H+ + 1,2-Diacyl-3-O-(beta-D-glucopyranosyl)-sn-glycerol(16:1(9Z)/16:1(9Z)) + UDP in the cytosol. Monoglucosyldiacylglycerol synthase(16:1(9Z)/16:1(9Z)), encoded by Synpcc7942_1083.
- 1,2-Diacyl-3-O-(beta-D-glucopyranosyl)-sn-glycerol(16:1(9Z)/16:1(9Z)) => 1,2-Diacyl-3-O-galactosyl-sn-glycerol(16:1(9Z)/16:1(9Z)) in the cytosol. Monoglucosyldiacylglycerol epimerase(16:1(9Z)/16:1(9Z)), encoded by Synpcc7942_0861.
- 1,2-Diacyl-3-O-galactosyl-sn-glycerol(16:1(9Z)/16:1(9Z)) + UDP-D-galactose => H+ + Digalactosyl-diacylglycerol(16:1(9Z)/16:1(9Z)) + UDP in the cytosol. UDP-galactose-dependent DGDG synthase(16:1(9Z)/16:1(9Z)), encoded by Synpcc7942_0986.

Genes: Synpcc7942_0986, Synpcc7942_1083, Synpcc7942_0861, Synpcc7942_2561